NAD metabolism in Streptococcus agalactiae MRI Z1 218
Subsystem of AGORA2 Streptococcus agalactiae MRI Z1 218, a genome-scale metabolic model of Streptococcus agalactiae MRI Z1 218, version 2.01. It holds 14 reactions and 16 genes.

1. NAD Kinase, EC 2.7.1.23
   ATP + NAD+ → ADP + H+ + NADP+  (cytosol)
   Genes: SAG0166_RS0109485
   Rhea 18632; KEGG R00104; MetaNetX MNXR101882

2. NAD kinase (dTTP), EC 2.7.1.23
   dTTP + NAD+ → dTDP + H+ + NADP+  (cytosol)
   Genes: SAG0166_RS0109485
   MetaNetX MNXR94325

3. nicotinamide-nucleotide adenylyltransferase, EC 2.7.7.1, 2.7.7.18
   ATP + H+ + NMN → NAD+ + Diphosphate  (cytosol)
   Genes: SAG0166_RS0100920
   Rhea 21363; KEGG R00137; MetaNetX MNXR95841

4. NMN phosphatase, EC 3.1.3.2
   ADP + H+ + NMN → ATP + N-Ribosylnicotinamide  (cytosol)
   Genes: SAG0166_RS0109935
   MetaNetX MNXR4644

5. Purine-Nucleoside Phosphorylase, EC 2.4.2.-, 2.4.2.1
   phosphate + N-Ribosylnicotinamide ⇌ H+ + Nicotinamide + alpha-D-Ribose 1-phosphate  (cytosol)
   Genes: (SAG0166_RS0104925 or SAG0166_RS0104935) or SAG0166_RS0104925 or (deoD [WP_000022113.1] or WP_000173383.1)
   KEGG R02294; MetaNetX MNXR103048

6. nicotinamidase, EC 3.5.1.19
   H2O + Nicotinamide → Nicotinate + Ammonium  (cytosol)
   Genes: SAG0166_RS0100980
   MetaNetX MNXR83458

7. NAPRTase, EC 2.4.2.11
   H+ + Nicotinate + 5-Phospho-alpha-D-ribose 1-diphosphate → Nicotinate D-ribonucleotide + Diphosphate  (cytosol)
   Genes: SAG0166_RS0107180 or QOR44_RS01680 [WP_000276183.1]
   MetaNetX MNXR101910

8. Nicotinate-Nucleotide Adenylyltransferase, EC 2.7.7.1, 2.7.7.18
   ATP + H+ + Nicotinate D-ribonucleotide → Deamino-NAD+ + Diphosphate  (cytosol)
   Genes: 1154881.3.184_4.peg
   Rhea 22863; KEGG R03005; MetaNetX MNXR101978

9. NAD synthase (nh3), EC 6.3.1.5, 6.3.5.1
   ATP + Deamino-NAD+ + Ammonium → AMP + H+ + NAD+ + Diphosphate  (cytosol)
   Genes: 1154881.3.1415.peg
   Rhea 21191; KEGG R00189; MetaNetX MNXR101897

10. NAD Synthase (Glutamine-Hydrolysing), EC 6.3.5.1
   ATP + Deamino-NAD+ + L-glutamine + H2O → AMP + L-glutamate + H+ + NAD+ + Diphosphate  (cytosol)
   Genes: WP_001042263.1
   Rhea 24387; KEGG R00257; MetaNetX MNXR97678

11. Nicotinate-nucleotide dimethylbenzimidazole phosphoribosyltransferase, EC 2.4.2.21
   5,6-Dimethylbenzimidazole + Nicotinate D-ribonucleotide → N1-(5-Phospho-alpha-D-ribosyl)-5,6-dimethylbenzimidazole + H+ + Nicotinate  (cytosol)
   MetaNetX MNXR3837

12. nucleotide phosphatase, EC 2.4.2.1
   H+ + Nicotinate + alpha-D-Ribose 1-phosphate ⇌ Nicotinate D-ribonucleoside + phosphate  (cytosol)
   Genes: (SAG0166_RS0104925 or SAG0166_RS0104935) or (WP_000173383.1 or deoD [WP_000022113.1])
   MetaNetX MNXR3856

13. Nicotinate D-Ribonucleotide Phosphohydrolase, EC 3.1.3.-, 3.1.3.5
   H2O + Nicotinate D-ribonucleotide → Nicotinate D-ribonucleoside + phosphate  (cytosol)
   Genes: SAG0166_RS0106070
   Rhea 30938; KEGG R03346; MetaNetX MNXR102027

14. NADH peroxidase
   Hydrogen peroxide + H+ + NADH → 2 H2O + NAD+  (cytosol)
   Genes: (SAG0166_RS0101370 or SAG0166_RS0107275) or (SAG0166_RS0107275 or SAG0166_RS0101370)

Genes: SAG0166_RS0109485, 1154881.3.1415.peg, WP_001042263.1, SAG0166_RS0107180, QOR44_RS01680, SAG0166_RS0100920, SAG0166_RS0109935, SAG0166_RS0100980, 1154881.3.184_4.peg, SAG0166_RS0104925, SAG0166_RS0104935, WP_000173383.1, deoD, SAG0166_RS0101370, SAG0166_RS0107275, SAG0166_RS0106070